Cardiolipin Biosynthesis CL(a-13:0/16:0/21:0/i-22:0) (SMP0234733)

Organism: Homo sapiens
Category: Metabolite Pathway / Metabolic

Summary:
Cardiolipin (CL) is an important component of the inner mitochondrial membrane where it constitutes about 20% of the total lipid composition. It is essential for the optimal function of numerous enzymes that are involved in mitochondrial energy metabolism (Wikipedia). Cardiolipin biosynthesis occurs mainly in the mitochondria, but there also exists an alternative synthesis route for CDP-diacylglycerol that takes place in the endoplasmic reticulum. This second route may supplement this pathway. All membrane-localized enzymes are coloured dark green in the image. First, dihydroxyacetone phosphate (or glycerone phosphate) from glycolysis is used by the cytosolic enzyme glycerol-3-phosphate dehydrogenase [NAD(+)] to synthesize sn-glycerol 3-phosphate. Second, the mitochondrial outer membrane enzyme glycerol-3-phosphate acyltransferase esterifies an acyl-group to the sn-1 position of sn-glycerol 3-phosphate to form 1-acyl-sn-glycerol 3-phosphate (lysophosphatidic acid or LPA). Third, the enzyme 1-acyl-sn-glycerol-3-phosphate acyltransferase converts LPA into phosphatidic acid (PA or 1,2-diacyl-sn-glycerol 3-phosphate) by esterifying an acyl-group to the sn-2 position of the glycerol backbone. PA is then transferred to the inner mitochondrial membrane to continue cardiolipin synthesis. Fourth, magnesium-dependent phosphatidate cytidylyltransferase catalyzes the conversion of PA into CDP-diacylglycerol. Fifth, CDP-diacylglycerol--glycerol-3-phosphate 3-phosphatidyltransferase synthesizes phosphatidylglycerophosphate (PGP). Sixth, phosphatidylglycerophosphatase and protein-tyrosine phosphatase dephosphorylates PGP to form phosphatidylglycerol (PG). Last, cardiolipin synthase catalyzes the synthesis of cardiolipin by transferring a phosphatidyl group from a second CDP-diacylglycerol to PG. It requires a divalent metal cation cofactor.

Reactions among these elements:
1. Dihydroxyacetone phosphate + NADH => Glycerol 3-phosphate + NAD; catalyst: Glycerol-3-phosphate dehydrogenase [NAD(+)], cytoplasmic (GPD1)
2. Anteisotridecanoyl-CoA + Glycerol 3-phosphate => Coenzyme A + LysoPA(a-13:0/0:0); catalyst: Glycerol-3-phosphate acyltransferase (GPAM)

Proteins:
Glycerol-3-phosphate dehydrogenase [NAD(+)], cytoplasmic (GPD1, P21695); 1-Acyl-sn-glycerol-3-phosphate acyltransferase epsilon (AGPAT5, Q9NUQ2); Phosphatidate cytidylyltransferase 2 (CDS2, O95674); CDP-diacylglycerol--glycerol-3-phosphate 3-phosphatidyltransferase, mitochondrial (PGS1, Q32NB8); Phosphatidylglycerophosphatase and protein-tyrosine phosphatase 1 (PTPMT1, Q8WUK0); Cardiolipin synthase (CRLS1, Q9UJA2); Glycerol-3-phosphate acyltransferase

Genes in the diagram:
GPAM

Metabolites:
Anteisotridecanoyl-CoA; Coenzyme A; Cytidine monophosphate; Cytidine triphosphate; Dihydroxyacetone phosphate; Glycerol 3-phosphate; Hydrogen Ion; LysoPA(a-13:0/0:0); NAD; NADH; PG(16:0/16:0); Phosphate; Pyrophosphate; Water

References:
PMID 16678169, PMID 21173190, PMID 22409430, PMID 16460752, PMID 24549054, PMID 7772607, PMID 14702039, PMID 17974005